# Metabolic pathways - Botrytis cinerea (gray mold) (part 4 of 10)
KEGG pathway bfu01100
Organism: Botrytis cinerea (gray mold) (Eukaryotes > Fungi > Ascomycetes > Leotiomycetes)
Derived from the reference map by orthology, which does not show that the pathway is active here.

[Serine biosynthesis, glycerate-3P => serine (module M00020, complete in this genome)]
1) 3-Phospho-D-glycerate <=> 3-Phosphonooxypyruvate. 3-Phospho-D-glycerate + NAD+ <=> 3-Phosphonooxypyruvate + NADH + H+ (R01513, EC 1.1.1.95). Catalysed by D-3-phosphoglycerate dehydrogenase / 2-oxoglutarate reductase: BCIN_03g06180, BCIN_13g03220.
2) 3-Phosphonooxypyruvate <=> O-Phospho-L-serine. O-Phospho-L-serine + 2-Oxoglutarate <=> 3-Phosphonooxypyruvate + L-Glutamate (R04173, EC 2.6.1.52). Catalysed by phosphoserine aminotransferase: Bcser1 (BCIN_16g04730).
3) O-Phospho-L-serine <=> L-Serine. O-Phospho-L-serine + H2O <=> L-Serine + Orthophosphate (R00582, EC 3.1.3.3). Catalysed by phosphoserine phosphatase: Bcser2 (BCIN_01g04260).

[Phenylalanine biosynthesis, chorismate => phenylpyruvate => phenylalanine (module M00024, complete in this genome)]
1) Chorismate <=> Prephenate (R01715, EC 5.4.99.5). Catalysed by chorismate mutase: Bcaro7 (BCIN_12g05000).
2) Prephenate <=> Phenylpyruvate. Prephenate <=> Phenylpyruvate + H2O + CO2 (R01373, EC 4.2.1.51). Catalysed by prephenate dehydratase: Bcpha2 (BCIN_03g02670).
3) Phenylpyruvate <=> L-Phenylalanine. L-Phenylalanine + 2-Oxoglutarate <=> Phenylpyruvate + L-Glutamate (R00694, EC 2.6.1.1, 2.6.1.5, 2.6.1.57, 2.6.1.9). Catalysed by histidinol-phosphate aminotransferase: Bchis5; aromatic amino acid aminotransferase I / 2-aminoadipate transaminase: Bcaro8; aspartate aminotransferase, cytoplasmic: Bcaat2 (BCIN_01g01410), BCIN_12g05550; aspartate aminotransferase, mitochondrial: BCIN_04g03330.

[Tyrosine biosynthesis, chorismate => HPP => tyrosine (module M00025, complete in this genome)]
1) Chorismate <=> Prephenate. Reaction R01715 (Bcaro7), as in step 1 of module M00024.
2) Prephenate <=> 3-(4-Hydroxyphenyl)pyruvate. Prephenate + NADP+ <=> 3-(4-Hydroxyphenyl)pyruvate + CO2 + NADPH + H+ (R01730, EC 1.3.1.13). Catalysed by prephenate dehydrogenase (NADP+): Bctyr1 (BCIN_03g06980).
3) 3-(4-Hydroxyphenyl)pyruvate <=> L-Tyrosine. L-Tyrosine + 2-Oxoglutarate <=> 3-(4-Hydroxyphenyl)pyruvate + L-Glutamate (R00734, EC 2.6.1.1, 2.6.1.5, 2.6.1.57, 2.6.1.9). Catalysed by histidinol-phosphate aminotransferase: Bchis5; aromatic amino acid aminotransferase I / 2-aminoadipate transaminase: Bcaro8; aspartate aminotransferase, cytoplasmic: Bcaat2, BCIN_12g05550; aspartate aminotransferase, mitochondrial: BCIN_04g03330.

[C10-C20 isoprenoid biosynthesis, non-plant eukaryotes (module M00367, complete in this genome)]
1) Dimethylallyl diphosphate + Isopentenyl diphosphate <=> Geranyl diphosphate. Dimethylallyl diphosphate + Isopentenyl diphosphate <=> Diphosphate + Geranyl diphosphate (R01658, EC 2.5.1.1). Catalysed by farnesyl diphosphate synthase: BCIN_15g03120; geranylgeranyl diphosphate synthase, type III: BCIN_14g01170.
2) Geranyl diphosphate + Isopentenyl diphosphate <=> trans,trans-Farnesyl diphosphate. Geranyl diphosphate + Isopentenyl diphosphate <=> Diphosphate + trans,trans-Farnesyl diphosphate (R02003, EC 2.5.1.10). Catalysed by farnesyl diphosphate synthase: BCIN_15g03120; geranylgeranyl diphosphate synthase, type III: BCIN_14g01170.
3) trans,trans-Farnesyl diphosphate + Isopentenyl diphosphate <=> Geranylgeranyl diphosphate. trans,trans-Farnesyl diphosphate + Isopentenyl diphosphate <=> Diphosphate + Geranylgeranyl diphosphate (R02061, EC 2.5.1.29). Catalysed by geranylgeranyl diphosphate synthase, type III: BCIN_14g01170.

[Proline biosynthesis, glutamate => proline (module M00015, complete in this genome)]
1) L-Glutamate <=> L-Glutamyl 5-phosphate. ATP + L-Glutamate <=> ADP + L-Glutamyl 5-phosphate (R00239, EC 2.7.2.11). Catalysed by glutamate 5-kinase: BCIN_16g01370.
2) L-Glutamyl 5-phosphate <=> L-Glutamate 5-semialdehyde. L-Glutamate 5-semialdehyde + Orthophosphate + NADP+ <=> L-Glutamyl 5-phosphate + NADPH + H+ (R03313, EC 1.2.1.41). Catalysed by glutamate-5-semialdehyde dehydrogenase: Bcpro2 (BCIN_04g00260).
3) L-Glutamate 5-semialdehyde <=> (S)-1-Pyrroline-5-carboxylate. L-Glutamate 5-semialdehyde <=> (S)-1-Pyrroline-5-carboxylate + H2O (R03314). Non-enzymatic.
4) (S)-1-Pyrroline-5-carboxylate <=> L-Proline. Reaction R01251 (BCIN_04g01380, BCIN_04g06140, BCIN_12g00560), as in step 3 of module M00972.

[Acylglycerol degradation (module M00098, complete in this genome)]
1) Triacylglycerol <=> 1,2-Diacyl-sn-glycerol. Triacylglycerol + H2O <=> 1,2-Diacyl-sn-glycerol + Fatty acid (R02250, EC 3.1.1.3). Catalysed by triacylglycerol lipase: Bctgl2 (BCIN_14g01620); TAG lipase / steryl ester hydrolase / phospholipase A2 / LPA acyltransferase: BCIN_01g08360; TAG lipase / lysophosphatidylethanolamine acyltransferase: BCIN_11g04300; lipase ATG15: BCIN_03g05870, BCIN_08g03970.
2) 1,2-Diacyl-sn-glycerol <=> 1-Acylglycerol. 1,2-Diacyl-sn-glycerol + H2O <=> 1-Acylglycerol + Fatty acid (R02687, EC 3.1.1.3). Catalysed by triacylglycerol lipase: Bctgl2; TAG lipase / steryl ester hydrolase / phospholipase A2 / LPA acyltransferase: BCIN_01g08360; TAG lipase / lysophosphatidylethanolamine acyltransferase: BCIN_11g04300; lipase ATG15: BCIN_03g05870, BCIN_08g03970.
3) 1-Acylglycerol <=> Glycerol. 1-Acylglycerol + H2O <=> Glycerol + Fatty acid (R01351, EC 3.1.1.23). Catalysed by acylglycerol lipase: Bcyju3 (BCIN_10g04900).

[UDP-Glc biosynthesis, Glc => UDP-Glc (module M00549, complete in this genome)]
1) alpha-D-Glucose <=> alpha-D-Glucose 6-phosphate. Reaction R01786 (BCIN_01g09990, Bcglk, Bchxk), as in step 1 of module M00001.
2) alpha-D-Glucose 6-phosphate <=> D-Glucose 1-phosphate. D-Glucose 1-phosphate <=> alpha-D-Glucose 6-phosphate (R00959, EC 5.4.2.2). Catalysed by phosphoglucomutase: BCIN_11g02490.
3) D-Glucose 1-phosphate <=> UDP-glucose. UTP + D-Glucose 1-phosphate <=> Diphosphate + UDP-glucose (R00289, EC 2.7.7.9). Catalysed by UTP--glucose-1-phosphate uridylyltransferase: Bcugp1 (BCIN_01g03640).

[Pectin degradation (module M00081, complete in this genome)]
1) Pectin <=> Pectate. Pectin + n H2O <=> n Methanol + Pectate (R02362, EC 3.1.1.11). Catalysed by pectinesterase: BCIN_01g11150, Bcpme2 (BCIN_03g03830), Bcpme1 (BCIN_08g02970), BCIN_14g00860.
2) Pectate <=> Digalacturonate. Pectate + H2O <=> Digalacturonate + Pectate (R02360, EC 3.2.1.15). Catalysed by polygalacturonase: Bcpg5 (BCIN_01g07330), Bcpg6 (BCIN_02g05860), Bcpg4 (BCIN_03g01680), BcPG3 (BCIN_04g04930), Bcpg2 (BCIN_14g00610), Bcpg1 (BCIN_14g00850).
3) Digalacturonate <=> D-Galacturonate. Digalacturonate + H2O <=> 2 D-Galacturonate (R07413, EC 3.2.1.67). Catalysed by galacturan 1,4-alpha-galacturonidase: BCIN_01g07250, BCIN_01g11160, Bcpgx1 (BCIN_05g02520), BCIN_06g02140, BCIN_10g06130, BCIN_12g04530.

[Phosphatidylcholine (PC) biosynthesis, PE => PC (module M00091, complete in this genome)]
1) Phosphatidylethanolamine <=> Phosphatidyl-N-methylethanolamine. S-Adenosyl-L-methionine + Phosphatidylethanolamine <=> S-Adenosyl-L-homocysteine + Phosphatidyl-N-methylethanolamine (R02056, EC 2.1.1.17). Catalysed by phosphatidylethanolamine/phosphatidyl-N-methylethanolamine N-methyltransferase: Bcopi3 (BCIN_11g00500); phosphatidylethanolamine N-methyltransferase: Bccho2 (BCIN_12g03480).
2) Phosphatidyl-N-methylethanolamine <=> Phosphatidyl-N-dimethylethanolamine. S-Adenosyl-L-methionine + Phosphatidyl-N-methylethanolamine <=> S-Adenosyl-L-homocysteine + Phosphatidyl-N-dimethylethanolamine (R03424, EC 2.1.1.71). Catalysed by phosphatidylethanolamine/phosphatidyl-N-methylethanolamine N-methyltransferase: Bcopi3.
3) Phosphatidyl-N-dimethylethanolamine <=> Phosphatidylcholine. S-Adenosyl-L-methionine + Phosphatidyl-N-dimethylethanolamine <=> S-Adenosyl-L-homocysteine + Phosphatidylcholine (R01320, EC 2.1.1.71). Catalysed by phosphatidylethanolamine/phosphatidyl-N-methylethanolamine N-methyltransferase: Bcopi3.

[Phosphatidylethanolamine (PE) biosynthesis, ethanolamine => PE (module M00092, complete in this genome)]
1) Ethanolamine <=> Ethanolamine phosphate. ATP + Ethanolamine <=> ADP + Ethanolamine phosphate (R01468, EC 2.7.1.82). Catalysed by ethanolamine kinase: BCIN_11g04370.
2) Ethanolamine phosphate <=> CDP-ethanolamine. CTP + Ethanolamine phosphate <=> Diphosphate + CDP-ethanolamine (R02038, EC 2.7.7.14). Catalysed by ethanolamine-phosphate cytidylyltransferase: Bcect1 (BCIN_04g01510).
3) CDP-ethanolamine <=> Phosphatidylethanolamine. CDP-ethanolamine + 1,2-Diacyl-sn-glycerol <=> CMP + Phosphatidylethanolamine (R02057, EC 2.7.8.1). Catalysed by ethanolaminephosphotransferase: BCIN_05g07340, BCIN_06g02130.

[Phosphatidylethanolamine (PE) biosynthesis, PA => PS => PE (module M00093, complete in this genome)]
1) Phosphatidate <=> CDP-diacylglycerol. CTP + Phosphatidate <=> Diphosphate + CDP-diacylglycerol (R01799, EC 2.7.7.41). Catalysed by phosphatidate cytidylyltransferase: Bccds1 (BCIN_12g02340).
2) CDP-diacylglycerol <=> Phosphatidylserine. CDP-diacylglycerol + L-Serine <=> CMP + Phosphatidylserine (R01800, EC 2.7.8.8). Catalysed by CDP-diacylglycerol---serine O-phosphatidyltransferase: Bccho1 (BCIN_02g06660).
3) Phosphatidylserine <=> Phosphatidylethanolamine. Phosphatidylserine <=> Phosphatidylethanolamine + CO2 (R02055, EC 4.1.1.65). Catalysed by phosphatidylserine decarboxylase: Bcpsd (BCIN_01g10150), Bcpsd1 (BCIN_10g03500), BCIN_14g04550.

[Arginine biosynthesis, ornithine => arginine (module M00844, complete in this genome)]
1) Carbamoyl phosphate + L-Ornithine <=> L-Citrulline. Carbamoyl phosphate + L-Ornithine <=> Orthophosphate + L-Citrulline (R01398, EC 2.1.3.3). Catalysed by ornithine carbamoyltransferase: Bcarg3 (BCIN_04g04320).
2) L-Citrulline + L-Aspartate <=> N-(L-Arginino)succinate. ATP + L-Citrulline + L-Aspartate <=> AMP + Diphosphate + N-(L-Arginino)succinate (R01954, EC 6.3.4.5). Catalysed by argininosuccinate synthase: Bcass1 (BCIN_01g08050).
3) N-(L-Arginino)succinate <=> L-Arginine + Fumarate. N-(L-Arginino)succinate <=> Fumarate + L-Arginine (R01086, EC 4.3.2.1). Catalysed by argininosuccinate lyase: Bcarg4 (BCIN_04g01870).

[Glycogen biosynthesis, glucose-1P => glycogen/starch (module M00854, complete in this genome)]
1) D-Glucose 1-phosphate <=> UDP-glucose. Reaction R00289 (Bcugp1), as in step 3 of module M00549.
2) UDP-glucose <=> Amylose. UDP-glucose + Amylose <=> UDP + Amylose (R00292, EC 2.4.1.11). Catalysed by glycogen synthase: BCIN_15g02270; glycogenin: BCIN_10g02280.
3) From the substrate of step 1: D-Glucose 1-phosphate <=> ADP-glucose. Reaction R00948. No gene is listed for this step.
4) ADP-glucose <=> Amylose. Reaction R02421. No gene is listed for this step.
5) Amylose <=> Starch (R02110, EC 2.4.1.18). Catalysed by 1,4-alpha-glucan branching enzyme: Bcglc3 (BCIN_15g02090).

[Ergothioneine biosynthesis, fungi, histidine => ergothioneine (module M01061, complete in this genome)]
1) L-Histidine <=> Hercynine. L-Histidine + 3 S-Adenosyl-L-methionine + H+ <=> Hercynine + 3 S-Adenosyl-L-homocysteine (R01169, EC 2.1.1.44). Catalysed by L-histidine Nalpha-methyltransferase / hercynylcysteine S-oxide synthase: BCIN_12g04180.
2) Hercynine <=> S-(Hercyn-2-yl)-L-cysteine S-oxide. Hercynine + L-Cysteine + Oxygen <=> S-(Hercyn-2-yl)-L-cysteine S-oxide + H2O (R11014, EC 1.21.3.10). Catalysed by L-histidine Nalpha-methyltransferase / hercynylcysteine S-oxide synthase: BCIN_12g04180.
3) S-(Hercyn-2-yl)-L-cysteine S-oxide <=> Ergothioneine. S-(Hercyn-2-yl)-L-cysteine S-oxide + Reduced acceptor <=> Ergothioneine + Pyruvate + Ammonia + Acceptor (R11023, EC 4.4.1.36). Catalysed by hercynylcysteine S-oxide lyase: BCIN_02g05780, BCIN_06g02750, BCIN_12g00610.

[GDP-Man biosynthesis, Man => GDP-Man (module M01015, complete in this genome)]
1) D-Mannose <=> D-Mannose 6-phosphate. ATP + D-Mannose <=> ADP + D-Mannose 6-phosphate (R01326, EC 2.7.1.1). Catalysed by hexokinase: BCIN_01g09990, Bcglk, Bchxk.
2) D-Mannose 6-phosphate <=> D-Mannose 1-phosphate (R01818, EC 5.4.2.8). Catalysed by phosphomannomutase: BCIN_01g06070.
3) D-Mannose 1-phosphate <=> GDP-mannose. GTP + D-Mannose 1-phosphate <=> Diphosphate + GDP-mannose (R00885, EC 2.7.7.13). Catalysed by mannose-1-phosphate guanylyltransferase: Bcpsa1 (BCIN_03g06390), BCIN_13g05370.

[Polyamine biosynthesis, arginine => ornithine => putrescine (module M00134, complete in this genome)]
1) L-Arginine <=> L-Ornithine. L-Arginine + H2O <=> L-Ornithine + Urea (R00551, EC 3.5.3.1). Catalysed by arginase: Bccar1 (BCIN_07g00340).
2) L-Ornithine <=> Putrescine. L-Ornithine <=> Putrescine + CO2 (R00670, EC 4.1.1.17). Catalysed by ornithine decarboxylase: BCIN_05g05860, Bcspe1 (BCIN_06g02830), BCIN_08g01800.

[Glutathione biosynthesis, glutamate => glutathione (module M00118, complete in this genome)]
1) L-Glutamate <=> gamma-L-Glutamyl-L-cysteine. ATP + L-Glutamate + L-Cysteine <=> ADP + Orthophosphate + gamma-L-Glutamyl-L-cysteine (R00894, EC 6.3.2.2). Catalysed by glutamate---cysteine ligase catalytic subunit: Bcgsh1 (BCIN_14g03920); glutamate---cysteine ligase regulatory subunit: BCIN_14g01940.
2) gamma-L-Glutamyl-L-cysteine <=> Glutathione. ATP + gamma-L-Glutamyl-L-cysteine + Glycine <=> ADP + Orthophosphate + Glutathione (R00497, EC 6.3.2.3). Catalysed by glutathione synthase: Bcgsh2 (BCIN_10g00590).

[Sphingosine degradation (module M00100, complete in this genome)]
1) Sphingosine <=> Sphingosine 1-phosphate. Sphingosine + ATP <=> Sphingosine 1-phosphate + ADP (R01926, EC 2.7.1.91). Catalysed by sphingosine kinase: BCIN_07g02640, BCIN_11g02340.
2) Sphingosine 1-phosphate <=> Ethanolamine phosphate. Sphingosine 1-phosphate <=> Ethanolamine phosphate + Hexadecenal (R06516, EC 4.1.2.27). Catalysed by sphinganine-1-phosphate aldolase: Bcdpl1 (BCIN_14g03790).

[Glycogen degradation, glycogen => glucose-6P (module M00855, complete in this genome)]
1) Starch <=> D-Glucose 1-phosphate. Starch + Orthophosphate <=> Amylose + D-Glucose 1-phosphate (R02111, EC 2.4.1.1). Catalysed by glycogen phosphorylase: Bcgph1 (BCIN_15g03620); glycogen debranching enzyme: Bcgdb1 (BCIN_01g10310).
2) D-Glucose 1-phosphate <=> D-Glucose 6-phosphate (R08639, EC 5.4.2.2). Catalysed by phosphoglucomutase: BCIN_11g02490.

[Lipoic acid biosynthesis, eukaryotes, octanoyl-ACP => dihydrolipoyl-H (module M00882, complete in this genome)]
1) Octanoyl-[acp] <=> [Glycine cleavage system H]-N6-octanoyl-L-lysine. Octanoyl-[acp] + Glycine cleavage system H <=> [Glycine cleavage system H]-N6-octanoyl-L-lysine + Acyl-carrier protein (R12428, EC 2.3.1.181). Catalysed by lipoyl(octanoyl) transferase 2: Bclip2 (BCIN_06g04310).
2) [Glycine cleavage system H]-N6-octanoyl-L-lysine <=> Dihydrolipoylprotein. [Glycine cleavage system H]-N6-octanoyl-L-lysine + [Fe-S] cluster scaffold protein carrying a [4Fe-4S]2+ cluster + 2 S-Adenosyl-L-methionine + 2 Reduced [2Fe-2S] ferredoxin + 8 H+ <=> Dihydrolipoylprotein + [Fe-S] cluster scaffold protein + 2 Hydrogen sulfide + 4 Fe2+ + 2 L-Methionine + 2 5'-Deoxyadenosine + 2 Oxidized [2Fe-2S] ferredoxin (R12424, EC 2.8.1.8). Catalysed by lipoyl synthase: Bclip5 (BCIN_06g00900).

[Ferricrocin biosynthesis, ornithine => ferricrocin (module M01070, complete in this genome)]
1) L-Ornithine <=> N5-Hydroxy-L-ornithine. Reaction R10789 (BCIN_12g00710), as in step 3 of module M01071.
2) N5-Hydroxy-L-ornithine <=> N5-Acetyl-N5-hydroxy-L-ornithine. N5-Hydroxy-L-ornithine + Acetyl-CoA <=> N5-Acetyl-N5-hydroxy-L-ornithine + CoA (R13749, EC 2.3.1.-). Catalysed by N5-hydroxyornithine acetyltransferase: BCIN_05g05220.
3) N5-Acetyl-N5-hydroxy-L-ornithine <=> Ferricrocin. 3 N5-Acetyl-N5-hydroxy-L-ornithine + 2 Glycine + L-Serine <=> Ferricrocin (R13750). Catalysed by ferricrocin synthase: BCIN_12g00690, BCIN_16g03570.

[beta-Oxidation (module M00087, partly present)]
1) Palmitoyl-CoA <=> trans-Hexadec-2-enoyl-CoA. Palmitoyl-CoA + FAD <=> trans-Hexadec-2-enoyl-CoA + FADH2 (R01279, EC 1.3.3.6, 1.3.8.7). Catalysed by acyl-CoA oxidase: BCIN_14g02030; acyl-CoA dehydrogenase: BCIN_07g03290, BCIN_16g03180.
2) trans-Hexadec-2-enoyl-CoA <=> (S)-3-Hydroxyhexadecanoyl-CoA. (S)-3-Hydroxyhexadecanoyl-CoA <=> trans-Hexadec-2-enoyl-CoA + H2O (R04738, EC 4.2.1.17). Catalysed by enoyl-CoA hydratase: BCIN_03g05840.
3) (S)-3-Hydroxyhexadecanoyl-CoA <=> 3-Oxopalmitoyl-CoA. Reaction R04737. No gene is listed for this step.
4) 3-Oxopalmitoyl-CoA <=> Tetradecanoyl-CoA + Acetyl-CoA. Tetradecanoyl-CoA + Acetyl-CoA <=> CoA + 3-Oxopalmitoyl-CoA (R03991, EC 2.3.1.16). Catalysed by acetyl-CoA acyltransferase 1: Bcpot1, BCIN_03g03940, BCIN_12g00940.
5) Tetradecanoyl-CoA <=> trans-Tetradec-2-enoyl-CoA. Tetradecanoyl-CoA + FAD <=> trans-Tetradec-2-enoyl-CoA + FADH2 (R03990, EC 1.3.3.6, 1.3.8.7). Catalysed by acyl-CoA oxidase: BCIN_14g02030; acyl-CoA dehydrogenase: BCIN_07g03290, BCIN_16g03180.
6) trans-Tetradec-2-enoyl-CoA <=> (S)-3-Hydroxytetradecanoyl-CoA. (S)-3-Hydroxytetradecanoyl-CoA <=> trans-Tetradec-2-enoyl-CoA + H2O (R04740, EC 4.2.1.17). Catalysed by enoyl-CoA hydratase: BCIN_03g05840.
7) (S)-3-Hydroxytetradecanoyl-CoA <=> 3-Oxotetradecanoyl-CoA. Reaction R04739. No gene is listed for this step.
8) 3-Oxotetradecanoyl-CoA <=> Lauroyl-CoA + Acetyl-CoA. Lauroyl-CoA + Acetyl-CoA <=> CoA + 3-Oxotetradecanoyl-CoA (R03858, EC 2.3.1.16). Catalysed by acetyl-CoA acyltransferase 1: Bcpot1, BCIN_03g03940, BCIN_12g00940.
9) Lauroyl-CoA <=> 2-trans-Dodecenoyl-CoA. Lauroyl-CoA + FAD <=> 2-trans-Dodecenoyl-CoA + FADH2 (R03857, EC 1.3.3.6, 1.3.8.7). Catalysed by acyl-CoA oxidase: BCIN_14g02030; acyl-CoA dehydrogenase: BCIN_07g03290, BCIN_16g03180.
10) 2-trans-Dodecenoyl-CoA <=> (S)-3-Hydroxydodecanoyl-CoA. (S)-3-Hydroxydodecanoyl-CoA <=> 2-trans-Dodecenoyl-CoA + H2O (R04170, EC 4.2.1.17). Catalysed by enoyl-CoA hydratase: BCIN_03g05840.
11) (S)-3-Hydroxydodecanoyl-CoA <=> 3-Oxododecanoyl-CoA. Reaction R04741. No gene is listed for this step.
12) 3-Oxododecanoyl-CoA <=> Decanoyl-CoA + Acetyl-CoA. Decanoyl-CoA + Acetyl-CoA <=> CoA + 3-Oxododecanoyl-CoA (R04742, EC 2.3.1.16). Catalysed by acetyl-CoA acyltransferase 1: Bcpot1, BCIN_03g03940, BCIN_12g00940.
13) Decanoyl-CoA <=> trans-Dec-2-enoyl-CoA. Decanoyl-CoA + FAD <=> trans-Dec-2-enoyl-CoA + FADH2 (R04754, EC 1.3.3.6, 1.3.8.7). Catalysed by acyl-CoA oxidase: BCIN_14g02030; acyl-CoA dehydrogenase: BCIN_07g03290, BCIN_16g03180.
14) trans-Dec-2-enoyl-CoA <=> (S)-Hydroxydecanoyl-CoA. (S)-Hydroxydecanoyl-CoA <=> trans-Dec-2-enoyl-CoA + H2O (R04744, EC 4.2.1.17). Catalysed by enoyl-CoA hydratase: BCIN_03g05840.
15) (S)-Hydroxydecanoyl-CoA <=> 3-Oxodecanoyl-CoA. Reaction R04743. No gene is listed for this step.
16) 3-Oxodecanoyl-CoA <=> Octanoyl-CoA + Acetyl-CoA. Octanoyl-CoA + Acetyl-CoA <=> CoA + 3-Oxodecanoyl-CoA (R03778, EC 2.3.1.16). Catalysed by acetyl-CoA acyltransferase 1: Bcpot1, BCIN_03g03940, BCIN_12g00940.
17) Octanoyl-CoA <=> trans-Oct-2-enoyl-CoA. Octanoyl-CoA + FAD <=> trans-Oct-2-enoyl-CoA + FADH2 (R03777, EC 1.3.3.6, 1.3.8.7). Catalysed by acyl-CoA oxidase: BCIN_14g02030; acyl-CoA dehydrogenase: BCIN_07g03290, BCIN_16g03180.
18) trans-Oct-2-enoyl-CoA <=> (S)-3-Hydroxyoctanoyl-CoA. (S)-3-Hydroxyoctanoyl-CoA <=> trans-Oct-2-enoyl-CoA + H2O (R04746, EC 4.2.1.17). Catalysed by enoyl-CoA hydratase: BCIN_03g05840.
19) (S)-3-Hydroxyoctanoyl-CoA <=> 3-Oxooctanoyl-CoA. Reaction R04745. No gene is listed for this step.
20) 3-Oxooctanoyl-CoA <=> Hexanoyl-CoA + Acetyl-CoA. Hexanoyl-CoA + Acetyl-CoA <=> CoA + 3-Oxooctanoyl-CoA (R04747, EC 2.3.1.16). Catalysed by acetyl-CoA acyltransferase 1: Bcpot1, BCIN_03g03940, BCIN_12g00940.
21) Hexanoyl-CoA <=> trans-Hex-2-enoyl-CoA. Hexanoyl-CoA + FAD <=> trans-Hex-2-enoyl-CoA + FADH2 (R04751, EC 1.3.3.6, 1.3.8.5, 1.3.8.7). Catalysed by acyl-CoA oxidase: BCIN_14g02030; acyl-CoA dehydrogenase: BCIN_07g03290, BCIN_16g03180; short-chain 2-methylacyl-CoA dehydrogenase: BCIN_12g04690.
22) trans-Hex-2-enoyl-CoA <=> (S)-Hydroxyhexanoyl-CoA. (S)-Hydroxyhexanoyl-CoA <=> trans-Hex-2-enoyl-CoA + H2O (R04749, EC 4.2.1.17). Catalysed by enoyl-CoA hydratase: BCIN_03g05840.
23) (S)-Hydroxyhexanoyl-CoA <=> 3-Oxohexanoyl-CoA. Reaction R04748. No gene is listed for this step.
24) 3-Oxohexanoyl-CoA <=> Butanoyl-CoA + Acetyl-CoA. Acetyl-CoA + Butanoyl-CoA <=> CoA + 3-Oxohexanoyl-CoA (R01177, EC 2.3.1.16, 2.3.1.9). Catalysed by acetyl-CoA C-acetyltransferase: BCIN_05g07430, BCIN_06g05400; acetyl-CoA acyltransferase 1: Bcpot1, BCIN_03g03940, BCIN_12g00940.
25) Butanoyl-CoA <=> Crotonoyl-CoA. Butanoyl-CoA + FAD <=> FADH2 + Crotonoyl-CoA (R01175, EC 1.3.3.6, 1.3.8.7). Catalysed by acyl-CoA oxidase: BCIN_14g02030; acyl-CoA dehydrogenase: BCIN_07g03290, BCIN_16g03180; short-chain 2-methylacyl-CoA dehydrogenase: BCIN_12g04690.
26) Crotonoyl-CoA <=> (S)-3-Hydroxybutanoyl-CoA. (S)-3-Hydroxybutanoyl-CoA <=> Crotonoyl-CoA + H2O (R03026, EC 4.2.1.17). Catalysed by enoyl-CoA hydratase: BCIN_03g05840.
27) (S)-3-Hydroxybutanoyl-CoA <=> Acetoacetyl-CoA. Reaction R01975. No gene is listed for this step.
28) Acetoacetyl-CoA <=> Acetyl-CoA. Reaction R00238 (BCIN_05g07430, BCIN_06g05400, Bcpot1, BCIN_03g03940, BCIN_12g00940), as in step 1 of module M00095.

[Cholesterol biosynthesis, FPP => cholesterol (module M00101, partly present)]
1) trans,trans-Farnesyl diphosphate <=> Presqualene diphosphate. Reaction R00702 (Bcerg9), as in step 1 of module M00102.
2) Presqualene diphosphate <=> Squalene. Reaction R02872 (Bcerg9), as in step 2 of module M00102.
3) Squalene <=> (S)-2,3-Epoxysqualene. Reaction R02874 (Bcerg1), as in step 3 of module M00102.
4) (S)-2,3-Epoxysqualene <=> Lanosterol. Reaction R03199 (BCIN_02g00670), as in step 4 of module M00102.
5) Lanosterol <=> 4,4-Dimethyl-5alpha-cholesta-8,14,24-trien-3beta-ol. Reaction R05640 (BCIN_01g02780), as in step 5 of module M00102.
6) 4,4-Dimethyl-5alpha-cholesta-8,14,24-trien-3beta-ol <=> 14-Demethyllanosterol. Reaction R05639 (BCIN_10g05280), as in step 6 of module M00102.
7) 14-Demethyllanosterol <=> 4alpha-Methylzymosterol-4-carboxylate. Reaction R07509 (BCIN_01g00350), as in step 7 of module M00102.
8) 4alpha-Methylzymosterol-4-carboxylate <=> 3-Keto-4-methylzymosterol. Reaction R07494 (BCIN_15g00310), as in step 8 of module M00102.
9) 3-Keto-4-methylzymosterol <=> 4alpha-Methylzymosterol. Reaction R07495 (BCIN_03g05110), as in step 9 of module M00102.
10) 4alpha-Methylzymosterol <=> 4alpha-Carboxy-5alpha-cholesta-8,24-dien-3beta-ol. Reaction R12403 (BCIN_01g00350), as in step 10 of module M00102.
11) 4alpha-Carboxy-5alpha-cholesta-8,24-dien-3beta-ol <=> Zymosterone. Reaction R12404 (BCIN_15g00310), as in step 11 of module M00102.
12) Zymosterone <=> Zymosterol. Reaction R12405 (BCIN_03g05110), as in step 12 of module M00102.
13) Zymosterol <=> 5alpha-Cholest-8-en-3beta-ol. Zymosterol + NADPH + H+ <=> 5alpha-Cholest-8-en-3beta-ol + NADP+ (R07498, EC 1.3.1.72). Catalysed by Delta24-sterol reductase: BCIN_02g09030, BCIN_03g08970, BCIN_06g03380.
14) 5alpha-Cholest-8-en-3beta-ol <=> Lathosterol. Lathosterol <=> 5alpha-Cholest-8-en-3beta-ol (R03353, EC 5.3.3.5). Catalysed by cholestenol Delta-isomerase: Bcebp4 (BCIN_04g02260), Bcebp2 (BCIN_10g03150), BCIN_15g01490.
15) Lathosterol <=> 7-Dehydrocholesterol. Lathosterol + 2 Ferrocytochrome b5 + Oxygen + 2 H+ <=> 7-Dehydrocholesterol + 2 Ferricytochrome b5 + 2 H2O (R07215, EC 1.14.19.20). Catalysed by Delta7-sterol 5-desaturase: Bcerg3.
16) 7-Dehydrocholesterol <=> Cholesterol. Cholesterol + NAD+ <=> 7-Dehydrocholesterol + NADH + H+ (R01451, EC 1.3.1.21). Catalysed by 7-dehydrocholesterol reductase: BCIN_06g04020. Alternatively: Cholesterol + NADP+ <=> 7-Dehydrocholesterol + NADPH + H+ (R01456, EC 1.3.1.21). Catalysed by 7-dehydrocholesterol reductase: BCIN_06g04020.

[Tetrahydrofolate biosynthesis, GTP => THF (module M00126, partly present)]
1) GTP <=> Formamidopyrimidine nucleoside triphosphate. GTP + H2O <=> Formamidopyrimidine nucleoside triphosphate (R00428, EC 3.5.4.16). Catalysed by GTP cyclohydrolase IA: Bcfol2 (BCIN_02g03810), BCIN_03g00960.
2) Formamidopyrimidine nucleoside triphosphate <=> 2,5-Diaminopyrimidine nucleoside triphosphate. Formamidopyrimidine nucleoside triphosphate + H2O <=> 2,5-Diaminopyrimidine nucleoside triphosphate + Formate (R05046, EC 3.5.4.16). Catalysed by GTP cyclohydrolase IA: Bcfol2, BCIN_03g00960.
3) 2,5-Diaminopyrimidine nucleoside triphosphate <=> 2,5-Diamino-6-(5'-triphosphoryl-3',4'-trihydroxy-2'-oxopentyl)-amino-4-oxopyrimidine (R05048, EC 3.5.4.16). Catalysed by GTP cyclohydrolase IA: Bcfol2, BCIN_03g00960.
4) 2,5-Diamino-6-(5'-triphosphoryl-3',4'-trihydroxy-2'-oxopentyl)-amino-4-oxopyrimidine <=> 7,8-Dihydroneopterin 3'-triphosphate. 7,8-Dihydroneopterin 3'-triphosphate + H2O <=> 2,5-Diamino-6-(5'-triphosphoryl-3',4'-trihydroxy-2'-oxopentyl)-amino-4-oxopyrimidine (R04639, EC 3.5.4.16). Catalysed by GTP cyclohydrolase IA: Bcfol2, BCIN_03g00960.
5) 7,8-Dihydroneopterin 3'-triphosphate <=> Dihydroneopterin phosphate. Reaction R04638. No gene is listed for this step.
6) Dihydroneopterin phosphate <=> 7,8-Dihydroneopterin. Reaction R04621. No gene is listed for this step.
Alternative to steps 5-6: 7,8-Dihydroneopterin 3'-triphosphate <=> 7,8-Dihydroneopterin. 7,8-Dihydroneopterin 3'-triphosphate + 3 H2O <=> 7,8-Dihydroneopterin + 3 Orthophosphate (R04620, EC 3.1.3.1). Catalysed by alkaline phosphatase: Bcpho8; alkaline phosphatase D: BCIN_07g04960.
7) 7,8-Dihydroneopterin <=> 6-(Hydroxymethyl)-7,8-dihydropterin. Reaction R03504. No gene is listed for this step.
8) 6-(Hydroxymethyl)-7,8-dihydropterin <=> 6-Hydroxymethyl-7,8-dihydropterin diphosphate. ATP + 6-(Hydroxymethyl)-7,8-dihydropterin <=> AMP + 6-Hydroxymethyl-7,8-dihydropterin diphosphate (R03503, EC 2.7.6.3). Catalysed by 2-amino-4-hydroxy-6-hydroxymethyldihydropteridine diphosphokinase / dihydropteroate synthase: Bcfol1 (BCIN_15g05100).
9) From the product of step 7: 6-(Hydroxymethyl)-7,8-dihydropterin <=> Dihydropteroate. 6-(Hydroxymethyl)-7,8-dihydropterin + 4-Aminobenzoate <=> Dihydropteroate + H2O (R03066, EC 2.5.1.15). Catalysed by 2-amino-4-hydroxy-6-hydroxymethyldihydropteridine diphosphokinase / dihydropteroate synthase: Bcfol1.
10) From the product of step 8: 6-Hydroxymethyl-7,8-dihydropterin diphosphate <=> Dihydropteroate. 6-Hydroxymethyl-7,8-dihydropterin diphosphate + 4-Aminobenzoate <=> Diphosphate + Dihydropteroate (R03067, EC 2.5.1.15). Catalysed by 2-amino-4-hydroxy-6-hydroxymethyldihydropteridine diphosphokinase / dihydropteroate synthase: Bcfol1.
11) Dihydropteroate <=> Dihydrofolate. ATP + Dihydropteroate + L-Glutamate <=> ADP + Orthophosphate + Dihydrofolate (R02237, EC 6.3.2.12, 6.3.2.17). Catalysed by folylpolyglutamate synthase: BCIN_01g04160, BCIN_01g04170, BCIN_10g01920, BCIN_14g03670; dihydrofolate synthase: BCIN_04g00610.
12) Dihydrofolate <=> Tetrahydrofolate. Tetrahydrofolate + NAD+ <=> Dihydrofolate + NADH + H+ (R00936, EC 1.5.1.3). Catalysed by dihydrofolate reductase: Bcdfr1 (BCIN_16g03340). Alternatively: Tetrahydrofolate + NADP+ <=> Dihydrofolate + NADPH + H+ (R00939, EC 1.5.1.3). Catalysed by dihydrofolate reductase: Bcdfr1.

[GPI-anchor biosynthesis, core oligosaccharide (module M00065, partly present)]
1) 1-Phosphatidyl-D-myo-inositol <=> (GlcNAc)1 (Ino-P)1. UDP-N-acetyl-D-glucosamine + 1-Phosphatidyl-D-myo-inositol <=> UDP + G00143 (R05916, EC 2.4.1.198). Catalysed by phosphatidylinositol N-acetylglucosaminyltransferase subunit A: BCIN_03g00310; phosphatidylinositol N-acetylglucosaminyltransferase subunit H: BCIN_05g05770; phosphatidylinositol N-acetylglucosaminyltransferase subunit C: Bcgpi2 (BCIN_06g03550); phosphatidylinositol N-acetylglucosaminyltransferase subunit Q: Bcgpi1 (BCIN_02g07880); phosphatidylinositol N-acetylglucosaminyltransferase subunit P: BCIN_07g02290; dolichol phosphate-mannose biosynthesis regulatory protein: BCIN_10g03000.
2) (GlcNAc)1 (Ino-P)1 <=> (GlcN)1 (Ino-P)1. G00143 + H2O <=> G00144 + Acetate (R05917, EC 3.5.1.89). Catalysed by N-acetylglucosaminylphosphatidylinositol deacetylase: BCIN_08g06410.
3) (GlcN)1 (Ino-P)1 <=> (GlcN)1 (Ino(acyl)-P)1. G00144 + Palmitoyl-CoA <=> G00145 + CoA (R05918, EC 2.3.-.-). Catalysed by glucosaminylphosphatidylinositol acyltransferase: Bcgwt1 (BCIN_05g06890).
4) (GlcN)1 (Ino(acyl)-P)1 <=> (GlcN)1 (Ino(acyl)-P)1 (Man)1. Dolichyl phosphate D-mannose + G00145 <=> Dolichyl phosphate + G00146 (R05919, EC 2.4.1.-). Catalysed by GPI mannosyltransferase 1 subunit M: BCIN_01g08560.
5) (GlcN)1 (Ino(acyl)-P)1 (Man)1 <=> (GlcN)1 (Ino(acyl)-P)1 (Man)2. G00146 + Dolichyl phosphate D-mannose <=> G13128 + Dolichyl phosphate (R12350, EC 2.4.1.-). Catalysed by GPI mannosyltransferase 2: BCIN_03g06440.
6) (GlcN)1 (Ino(acyl)-P)1 (Man)2 <=> (GlcN)1 (Ino(acyl)-P)1 (Man)2 (EtN)1 (P)1. G13128 + Phosphatidylethanolamine <=> G00148 + 1,2-Diacyl-sn-glycerol (R12351, EC 2.7.-.-). Catalysed by GPI ethanolamine phosphate transferase 1: Bcmcd4 (BCIN_15g03680).
7) (GlcN)1 (Ino(acyl)-P)1 (Man)2 (EtN)1 (P)1 <=> (GlcN)1 (Ino(acyl)-P)1 (Man)3 (EtN)1 (P)1. Dolichyl phosphate D-mannose + G00148 <=> Dolichyl phosphate + G00149 (R05922, EC 2.4.1.-). Catalysed by GPI mannosyltransferase 3: BCIN_07g00740.
8) (GlcN)1 (Ino(acyl)-P)1 (Man)3 (EtN)1 (P)1 <=> (GlcN)1 (Ino(acyl)-P)1 (Man)3 (EtN)2 (P)2. Phosphatidylethanolamine + G00149 <=> 1,2-Diacyl-sn-glycerol + G13044 (R08107, EC 2.7.-.-). Catalysed by GPI ethanolamine phosphate transferase 2/3 subunit F: BCIN_14g04060; GPI ethanolamine phosphate transferase 3 subunit O: BCIN_16g01970.
9) (GlcN)1 (Ino(acyl)-P)1 (Man)3 (EtN)2 (P)2 <=> (GlcN)1 (Ino(acyl)-P)1 (Man)3 (EtN)3 (P)3. Phosphatidylethanolamine + G13044 <=> 1,2-Diacyl-sn-glycerol + G13152 (R12702, EC 2.7.-.-). Catalysed by GPI ethanolamine phosphate transferase 2/3 subunit F: BCIN_14g04060; ethanolamine phosphate transferase 2 subunit G: BCIN_16g04760.

[De novo pyrimidine biosynthesis, glutamine (+ PRPP) => UMP (module M00051, partly present)]
1) L-Glutamine <=> Carbamoyl phosphate. 2 ATP + L-Glutamine + HCO3- + H2O <=> 2 ADP + Orthophosphate + L-Glutamate + Carbamoyl phosphate (R00575, EC 6.3.5.5). Catalysed by carbamoyl-phosphate synthase large subunit: Bccpa2 (BCIN_01g05550); carbamoyl-phosphate synthase small subunit: BccarA (BCIN_01g06930); carbamoyl-phosphate synthase / aspartate carbamoyltransferase: BCIN_12g04860.
2) Carbamoyl phosphate <=> N-Carbamoyl-L-aspartate. Carbamoyl phosphate + L-Aspartate <=> Orthophosphate + N-Carbamoyl-L-aspartate (R01397, EC 2.1.3.2). Catalysed by carbamoyl-phosphate synthase / aspartate carbamoyltransferase: BCIN_12g04860.
3) N-Carbamoyl-L-aspartate <=> (S)-Dihydroorotate. (S)-Dihydroorotate + H2O <=> N-Carbamoyl-L-aspartate (R01993, EC 3.5.2.3). Catalysed by dihydroorotase: Bcura4 (BCIN_04g05500).
4) (S)-Dihydroorotate <=> Orotate. (S)-Dihydroorotate + Fumarate <=> Orotate + Succinate (R01867, EC 1.3.98.1). Catalysed by dihydroorotate dehydrogenase (fumarate): Bcura1 (BCIN_16g04110). Alternatively: (S)-Dihydroorotate + Quinone <=> Orotate + Hydroquinone (R01868, EC 1.3.5.2). Catalysed by dihydroorotate dehydrogenase: BCIN_15g04150.
